One subsystem of Path2Models BMID000000142338, a genome-scale metabolic model of Escherichia coli (strain B / BL21-DE3): 8 reactions and 9 genes.
The model assigns no subsystems; reactions are grouped by the KEGG pathway of their KEGG reaction, so a group may be only a fragment of its pathway. Arrows are two-way because the pipeline did not curate directions.

- H(+) + NADH(2-) + acetoacetyl-CoA(4-) ⇌ (S)-3-hydroxybutanoyl-CoA(4-) + NAD(+) in the intracellular. (S)-3-Hydroxybutanoyl-CoA:NAD+ oxidoreductase (EC 1.1.1.157, 1.1.1.211, 1.1.1.35), encoded by ECD_02265 or ECD_03737. KEGG R01975.
- H2O + crotonoyl-CoA(4-) ⇌ (S)-3-hydroxybutanoyl-CoA(4-) in the intracellular. (S)-3-Hydroxybutanoyl-CoA hydro-lyase (EC 4.2.1.-, 4.2.1.116, 4.2.1.17, 4.2.1.55), encoded by ECD_02265 or ECD_03737. KEGG R03026.
- H(+) + NADH(2-) + crotonoyl-CoA(4-) ⇌ butanoyl-CoA + NAD(+) in the intracellular. Butanoyl-CoA:(acceptor) 2,3-oxidoreductase (EC 1.3.1.44, 1.3.8.1, 1.3.99.2), encoded by ECD_00216. KEGG R01171.
- CoA + acetoacetyl-CoA(4-) ⇌ 2 acetyl-CoA(4-) in the intracellular. Acetyl-CoA:acetyl-CoA C-acetyltransferase (EC 2.3.1.16, 2.3.1.9), encoded by ECD_02151 or ECD_02692. KEGG R00238.
- 2 H(+) + 2-oxoadipate(2-) + Enzyme N6-(lipoyl)lysine ⇌ CO(2) + [Dihydrolipoyllysine-residue succinyltransferase] S-glutaryldihydrolipoyllysine in the intracellular. 2-Oxoadipate:lipoamde 2-oxidoreductase(decarboxylating and acceptor-succinylating) (EC 1.2.4.2), encoded by ECD_00685. KEGG R01940.
- dihydrolipoylprotein + glutaryl-CoA(5-) ⇌ CoA + [Dihydrolipoyllysine-residue succinyltransferase] S-glutaryldihydrolipoyllysine in the intracellular. Glutaryl-CoA:dihydrolipoamide S-succinyltransferase (EC 2.3.1.61), encoded by ECD_00686. KEGG R02571.
- H(+) + L-lysinium(1+) ⇌ CO(2) + cadaverine in the intracellular. L-lysine carboxy-lyase (cadaverine-forming) (EC 4.1.1.18), encoded by MetaCyc_GIYE_184_MONOMER or MetaCyc_GIYE_4050_MONOMER. KEGG R00462.
- L-lysinium(1+) ⇌ D-lysinium(1+) in the intracellular. lysine racemase (EC 5.1.1.5, 5.1.1.9), no gene assigned. KEGG R00460.

Subsystem: Lysine degradation